One subsystem of blankName (saracardoso/Metabolic_Models), a genome-scale metabolic model of Homo sapiens: 47 reactions and 53 genes.

1. MAR04111, EC 1.1.1.42
   H+ + oxalosuccinate → AKG + CO2  (cytosol)
   Genes: IDH1 or IDH2
   Evidence: PMID 16489927, 9866202
   KEGG R00268; MetaNetX MNXR105305

2. MAR04112, EC 1.1.1.42
   H+ + oxalosuccinate → AKG + CO2  (mitochondria)
   Genes: IDH1 or IDH2
   Evidence: PMID 16489927, 9866202
   KEGG R00268; MetaNetX MNXR105305

3. MAR04209, EC 1.2.4.2
   AKG + H+ + thiamin-PP → 3-carboxy-1-hydroxypropyl-ThPP + CO2  (mitochondria)
   Genes: OGDH or DHTKD1 or OGDHL
   Evidence: PMID 10676873, 3207422
   KEGG R00621; MetaNetX MNXR105310 Closed in the default model.

4. MAR06413, EC 1.2.4.2
   3-carboxy-1-hydroxypropyl-ThPP + lipoamide → S-succinyldihydrolipoamide + thiamin-PP  (mitochondria)
   Genes: OGDH or DHTKD1 or OGDHL
   Evidence: PMID 10676873
   KEGG R03316; MetaNetX MNXR105357, MNXR108089 Closed in the default model.

5. MAR06414, EC 2.3.1.61
   CoA + S-succinyldihydrolipoamide ⇌ dihydrolipoamide + succinyl-CoA  (mitochondria)
   Genes: DLST
   Evidence: PMID 8076640, 9620315
   KEGG R02570; MetaNetX MNXR107585, MNXR95656

6. MAR03787, EC 2.8.3.5
   acetoacetate + succinyl-CoA → acetoacetyl-CoA + succinate  (mitochondria)
   Genes: OXCT1 or OXCT2
   Evidence: PMID 8751852
   Rhea 25481, 25480; KEGG R00410; MetaNetX MNXR102148 Closed in the default model.

7. MAR04147, EC 6.2.1.4
   CoA + GTP + succinate ⇌ GDP + Pi + succinyl-CoA  (mitochondria)
   Genes: (SUCLG1 and SUCLG2) or (SUCLA2 and SUCLG1)
   Evidence: PMID 2943604, 3422742, 3956747, 9765291
   Rhea 22123, 22120; KEGG R00432; MetaNetX MNXR104637

8. MAR04152, EC 6.2.1.5
   ADP + Pi + succinyl-CoA ⇌ ATP + CoA + succinate  (mitochondria)
   Genes: (SUCLG1 and SUCLG2) or (SUCLA2 and SUCLG1)
   Evidence: PMID 2943604, 3956747, 9765291
   Rhea 17664, 17661; KEGG R00405; MetaNetX MNXR104635

9. MAR04652, EC 1.3.5.1
   fumarate + ubiquinol ⇌ succinate + ubiquinone  (mitochondria)
   Genes: SDHA and SDHB and SDHC and SDHD
   Evidence: PMID 2843227
   KEGG R02164; MetaNetX MNXR107340

10. MAR08743, EC 1.3.5.1
   FADH2 + fumarate ⇌ FAD + succinate  (mitochondria)
   Genes: SDHA and SDHB and SDHC and SDHD
   KEGG R00408; MetaNetX MNXR99636

11. MAR05297, EC 1.2.4.2
   AKG + CoA + NAD+ → CO2 + NADH + succinyl-CoA  (mitochondria)
   Genes: DLD and OGDH and DLST
   Evidence: PMID 18004749, 18206986, 3207422
   KEGG R08549; MetaNetX MNXR95655

12. MAR06411, EC 1.2.4.2
   AKG + H+ + lipoamide → CO2 + S-succinyldihydrolipoamide  (mitochondria)
   Genes: OGDH or DHTKD1 or OGDHL
   Evidence: PMID 10676873
   KEGG R01700; MetaNetX MNXR107130, MNXR95657

13. MAR04113, EC 1.1.1.42
   H+ + oxalosuccinate → AKG + CO2  (peroxisome)
   Genes: IDH1 or IDH2
   Evidence: PMID 16489927, 9866202
   KEGG R00268; MetaNetX MNXR105305

14. MAR04149, EC 2.3.3.8
   ATP + citrate + CoA → acetyl-CoA + ADP + OAA + Pi  (cytosol)
   Genes: ACLY
   Evidence: PMID 1371749, 7417478
   Rhea 21162, 21160; KEGG R00352; MetaNetX MNXR95268

15. MAR04139, EC 1.1.1.37
   H+ + NADH + OAA ⇌ malate + NAD+  (cytosol)
   Genes: MDH1 or MDH1B
   Evidence: PMID 6625603, 7305925
   KEGG R00342; MetaNetX MNXR101439

16. MAR04408, EC 4.2.1.2
   fumarate + H2O ⇌ malate  (cytosol)
   Genes: FH
   Evidence: PMID 7287666
   KEGG R01082; MetaNetX MNXR99705

17. MAR04410, EC 4.2.1.2
   fumarate + H2O ⇌ malate  (mitochondria)
   Genes: FH
   Evidence: PMID 7287666
   KEGG R01082; MetaNetX MNXR99705

18. MAR04141, EC 1.1.1.37
   H+ + NADH + OAA ⇌ malate + NAD+  (mitochondria)
   Genes: MDH2
   Evidence: PMID 6625603, 7305925
   Rhea 21435, 21432; KEGG R00342; MetaNetX MNXR101439

19. MAR04454, EC 4.2.1.3
   citrate ⇌ isocitrate  (cytosol)
   Genes: ACO1 or IREB2
   Evidence: PMID 15263083, 16511074
   KEGG R01324; MetaNetX MNXR95384

20. MAR00710, EC 1.1.1.42
   isocitrate + NADP+ → AKG + CO2 + NADPH  (cytosol)
   Genes: IDH1 or IDH2
   Evidence: PMID 10521434, 15173171
   KEGG R00267; MetaNetX MNXR100781

21. MAR04585, EC 1.1.1.42
   H+ + NADPH + oxalosuccinate ⇌ isocitrate + NADP+  (cytosol)
   Genes: IDH1 or IDH2
   Evidence: PMID 10521434, 16489927, 9866202
   KEGG R01899; MetaNetX MNXR105340

22. MAR04458, EC 4.2.1.3
   cis-aconitate + H2O ⇌ citrate  (mitochondria)
   Genes: ACO2 or ACO1
   Evidence: PMID 15263083, 16511074
   Rhea 10231, 10228; KEGG R01325; MetaNetX MNXR105321, MNXR95386

23. MAR04145, EC 2.3.3.1, 2.3.3.3
   citrate + CoA + H+ ⇌ acetyl-CoA + H2O + OAA  (mitochondria)
   Genes: CS
   Evidence: PMID 12549038
   Rhea 16848, 16845; KEGG R00351; MetaNetX MNXR96920

24. MAR04456, EC 4.2.1.3
   citrate ⇌ isocitrate  (mitochondria)
   Genes: ACO2 or ACO1
   Evidence: PMID 15263083, 16511074
   KEGG R01324; MetaNetX MNXR95384

25. MAR03957, EC 1.1.1.41
   isocitrate + NAD+ → AKG + CO2 + NADH  (mitochondria)
   Genes: IDH3G or IDH3B or IDH3A
   KEGG R00709; MetaNetX MNXR100782

26. MAR03958, EC 1.1.1.42
   isocitrate + NADP+ → AKG + CO2 + NADPH  (mitochondria)
   Genes: IDH1 or IDH2
   KEGG R00267; MetaNetX MNXR100781

27. MAR04586, EC 1.1.1.42
   H+ + NADPH + oxalosuccinate ⇌ isocitrate + NADP+  (mitochondria)
   Genes: IDH1 or IDH2
   Evidence: PMID 10521434, 16489927, 9866202
   KEGG R01899; MetaNetX MNXR105340

28. MAR04588, EC 1.1.1.42
   H+ + NADH + oxalosuccinate ⇌ isocitrate + NAD+  (mitochondria)
   Genes: IDH1 or IDH2
   Evidence: PMID 10521434, 16489927, 18484410, 9866202
   MetaNetX MNXR105341

29. MAR04589, EC 4.2.1.3
   cis-aconitate + H2O ⇌ isocitrate  (mitochondria)
   Genes: ACO2 or ACO1
   Evidence: PMID 15263083, 16511074
   KEGG R01900; MetaNetX MNXR105342, MNXR95387

30. MAR05294, EC 4.1.-.-
   citrate → acetate + OAA  (mitochondria)
   Genes: CLYBL
   Evidence: PMID 11741334
   Rhea 10761, 10760; KEGG R00362; MetaNetX MNXR96731

31. MAR04465, EC 1.1.1.79, 1.1.1.81
   H+ + hydroxypyruvate + NADPH → glycerate + NADP+  (cytosol)
   Genes: GRHPR
   Evidence: PMID 2689175, 4835376, 8120891, 9463747
   KEGG R01392; MetaNetX MNXR100336

32. MAR08781
   ATP + glycerate → 2-phospho-D-glycerate + ADP + H+  (cytosol)
   KEGG R08572; MetaNetX MNXR100329 Closed in the default model.

33. MAR04587, EC 1.1.1.42
   H+ + NADPH + oxalosuccinate ⇌ isocitrate + NADP+  (peroxisome)
   Genes: IDH1 or IDH2
   Evidence: PMID 10521434, 16489927, 9866202
   KEGG R01899; MetaNetX MNXR105340

34. MAR07706, EC 1.1.3.15
   glycolate + O2 → glyoxalate + H2O2  (peroxisome)
   Genes: HAO1 or HAO2
   KEGG R00475; MetaNetX MNXR100338 Closed in the default model.

35. MAR07704, EC 1.1.3.15
   glyoxalate + H2O + O2 → H+ + H2O2 + oxalate  (peroxisome)
   Genes: HAO1 or HAO2
   KEGG R00466; MetaNetX MNXR100305 Closed in the default model.

36. MAR08772, EC 2.7.1.3
   ATP + D-xylulose → ADP + D-xylulose-1-phosphate + H+  (cytosol)
   Genes: KHK
   MetaNetX MNXR100937

37. MAR08773, EC 4.1.2.13
   D-xylulose-1-phosphate ⇌ DHAP + glycolaldehyde  (cytosol)
   Genes: ALDOC or ALDOB or ALDOA or LOC112694756
   KEGG R01785; MetaNetX MNXR99465

38. MAR08775, EC 1.2.1.4, 1.2.1.5
   glycolaldehyde + H2O + NAD+ → glycolate + 2 H+ + NADH  (cytosol)
   Genes: ALDH3B1 or ALDH3A2 or ALDH3A1 or ALDH3B2 or ALDH9A1 or ALDH7A1 or ALDH1A3
   Rhea 20002, 20001; KEGG R01333; MetaNetX MNXR100065

39. MAR08774
   H+ + hydroxypyruvate → CO2 + glycolaldehyde  (cytosol)
   KEGG R01393; MetaNetX MNXR100700 Closed in the default model.

40. MAR08777
   H+ + hydroxypyruvate → CO2 + glycolaldehyde  (mitochondria)
   KEGG R01393; MetaNetX MNXR100700 Closed in the default model.

41. MAR08778, EC 1.2.1.3
   glycolaldehyde + H2O + NAD+ → glycolate + 2 H+ + NADH  (mitochondria)
   Genes: ALDH3A2 or ALDH2 or ALDH1B1 or ALDH9A1 or ALDH7A1
   Rhea 20002, 20001; KEGG R01333; MetaNetX MNXR100064 Closed in the default model.

42. MAR08779
   glyoxalate + H+ + NADPH → glycolate + NADP+  (mitochondria)
   Genes: GRHPR
   KEGG R00465; MetaNetX MNXR100332

43. MAR08780, EC 1.1.1.27
   glyoxalate + H2O + NAD+ → 2 H+ + NADH + oxalate  (cytosol)
   Genes: LDHB or UEVLD or LDHC or LDHAL6A or LDHD or LDHAL6B
   MetaNetX MNXR100304

44. MAR08782, EC 1.1.1.79, 1.1.1.81
   H+ + hydroxypyruvate + NADH → glycerate + NAD+  (cytosol)
   Genes: GRHPR
   KEGG R01388; MetaNetX MNXR100325, MNXR100701

45. Hydroxypyruvate Reductase (NADH), EC 1.1.1.27
   3 H+ + 2 hydroxypyruvate + NADH → NAD+ + 2 (S)-Glycerate  (cytosol)
   Genes: (LDHB and LDHA) or LDHB or LDHA or LDHC or LDHAL6A or LDHD or LDHAL6B
   Evidence: PMID 14635115, 5635456
   MetaNetX MNXR100701

46. Malate Dehydrogenase, Peroxisomal
   NAD+ + malate → H+ + NADH + OAA  (peroxisome)
   Evidence: PMID 17173541
   MetaNetX MNXR101439 Closed in the default model.

47. Citrate Lyase, EC 4.1.3.6
   citrate → acetate + OAA  (cytosol)
   Genes: CLYBL
   Evidence: PMID 11741334
   Rhea 10761, 10760; MetaNetX MNXR96731

Subsystem: Tricarboxylic acid cycle and glyoxylate/dicarboxylate metabolism